Bifidobacterium longum infantis ATCC 15697 (SysBioengLab/iLR578), a genome-scale metabolic model of Bifidobacterium longum subsp. infantis: subsystems with one or two reactions

1. 2-Aminoadipate 6-semialdehyde, EC 1.2.1.31, 1.4.1.18
   L-allysine -> H2O + H+ + 1-piperideine-6-carboxylate  (cytosol)
Subsystem: Tropane, piperidine and pyridine alkaloid biosynthesis

1. acetolactate decarboxylase, EC 4.1.1.5
   (S)-2-Acetolactate + H+ -> (R)-Acetoin + CO2  (cytosol)
   Genes: Blon_2239
Subsystem: Butanoate metabolism

1. Alanyl Aminopeptidase (Cys-Gly), EC 3.4.11.1, 3.4.11.2, 3.4.11.23, 3.4.13.-, 3.4.13.18
   L-cysteinylglycine + H2O -> L-cysteine + Glycine  (cytosol)
   Genes: Blon_1991 or Blon_2032 or Blon_0593
Subsystem: Glutathione metabolism

1. biotin-[acetyl-CoA-carboxylase] ligase, irreversible, EC 6.2.1.11, 6.3.4.9, 6.3.4.10, 6.3.4.11, 6.3.4.15
   Biotinyl-5-AMP + Diphosphate -> ATP + Biotin + H+  (cytosol)
   Genes: Blon_2288
2. biotin-carboxyl-carrier-protein:carbon-dioxide ligase (ADP-forming)
   Holocarboxylase (biotin covalent bound to Lys residue of apoC) + ATP + Bicarbonate -> ADP + Carboxybiotin-carboxyl-carrier protein + H+ + phosphate  (cytosol)
   Genes: Blon_2286 and Blon_2288
Subsystem: Biotin metabolism

1. carbamate hydro-lyase, EC 4.2.1.104
   Carbamate + 2 H+ <-> CO2 + Ammonium  (cytosol)
Subsystem: Nitrogen metabolism

1. Coproporphyrinogen Oxidase (O2 Required), EC 1.3.3.3
   Coproporphyrinogen III + 2 H+ + O2 -> 2 CO2 + 2 H2O + Protoporphyrinogen IX  (cytosol)
   Genes: Blon_1485
Subsystem: Heme synthesis

1. Glutamyl-tRNA synthetase, EC 6.1.1.17
   ATP + L-glutamate(1-) + tRNA (Glu) -> AMP + L-Glutamyl-tRNA(Glu) + Diphosphate  (cytosol)
   Genes: Blon_0191
Subsystem: tRNA Charging

1. GTP Cyclohydrolase I, EC 3.5.4.16
   GTP + H2O -> 7,8-dihydroneopterin 3-triphosphate(4-) + Formate + H+  (cytosol)
   Genes: Blon_0550
Subsystem: Tetrahydrobiopterin metabolism

1. Carboxylic Acid Dissociation, EC 4.2.1.1
   CO2 + H2O <-> H+ + Bicarbonate  (cytosol)
   Genes: Blon_0034
Subsystem: Miscellaneous

1. Inorganic Diphosphatase, EC 3.6.1.1
   H2O + Diphosphate -> H+ + 2 phosphate  (cytosol)
   Genes: Blon_0281
Subsystem: Oxidative phosphorylation

1. RE1944, EC 2.3.1.65
   ATP + Lipoate <-> lipoyl-AMP(1-) + Diphosphate  (cytosol)
   Genes: Blon_2069
Subsystem: Lipoate metabolism

1. RE3351C
   5-Hydroxyisourate + H2O <-> (R)-Allantoin + CO2  (cytosol)
2. Peptide-methionine thioredoxin-disulfide S-oxidoreductase
   H2O + Peptide-L-methionine + Oxidized thioredoxin <-> Peptide-L-methionine (R)-S-oxide + Reduced thioredoxin  (cytosol)
   Genes: Blon_0089
Subsystem: Others

1. DTDPglucose 4, 6-Dehydratase, EC 4.2.1.46
   dTDP-glucose(2-) -> dTDP-4-dehydro-6-deoxy-alpha-D-glucose(2-) + H2O  (cytosol)
   Genes: Blon_2390
Subsystem: Nucleotide sugar metabolism

1. hydrogen peroxide reductase (thioredoxin), EC 1.11.1.7
   Hydrogen peroxide + Reduced thioredoxin -> 2 H2O + Oxidized thioredoxin  (cytosol)
   Genes: Blon_2077
Subsystem: ROS detoxification

1. Tyrosine Transaminase, EC 2.6.1.1, 2.6.1.5, 2.6.1.57, 2.6.1.9
   2-Oxoglutarate + L-tyrosine <-> 3-(4-hydroxyphenyl)pyruvate + L-glutamate(1-)  (cytosol)
   Genes: Blon_1439 or Blon_0824
Subsystem: Tyrosine metabolism

1. P1,P4-Bis(5-nucleosyl)-tetraphosphate nucleotidohydrolase, EC 3.6.1.17
   H2O + P1,P4-Bis(5-uridyl) tetraphosphate; UppppU <-> 2 H+ + UMP + UTP  (cytosol)
   Genes: Blon_1585
Subsystem: Pyrimidine catabolism

1. ATP maintenance requirement
   ATP + H2O -> ADP + H+ + phosphate  (cytosol)
Subsystem: Cellular maintenance

1. Biomass_growth_AGORA
   0.0078094 acyl carrier protein + 0.092476 Peptidoglycan polymer (n subunits) + 0.50006 L-alanine + 0.0078094 S-Adenosyl-L-methionine + 0.28827 L-argininium(1+) + 0.23468 L-asparagine + 0.23468 L-aspartate(1-) + 40.1701 ATP + 0.0078094 calcium(2+) + 0.0078094 Chloride + 0.0078094 CoA + 0.0078094 Co2+ + 0.12988 CTP + 0.0078094 Cu2+ + 0.08898 L-cysteine + 0.011747 dATP + 0.011747 dCTP + 0.011747 dGTP + DNA replication + 0.011747 dTTP + 0.0078094 FAD + 0.0078094 Fe2+ + 0.0078094 Fe3+ + 0.25601 L-glutamine + 0.25601 L-glutamate(1-) + 0.5958 Glycine + 0.2091 GTP + 34.7965 H2O + 0.092623 L-histidine + 0.28255 L-isoleucine + 0.0078094 potassium + 0.43866 L-leucine + 0.33355 L-lysinium(1+) + 0.14934 L-methionine + 0.0078094 magnesium + 0.0078094 Mn2+ + 0.0078094 NAD+ + 0.0078094 NADP+ + 0.18056 L-phenylalanine + 0.21543 L-proline + Protein biosynthesis + 0.0078094 Pyridoxal 5-phosphate + 0.0078094 Riboflavin + RNA transcription + 0.2097 L-serine + 0.0078094 sulfate + 0.24665 L-threonine + 0.055157 L-tryptophan + 0.13425 L-tyrosine + 0.092476 Undecaprenyl diphosphate + 0.14027 UTP + 0.4116 L-valine + 0.0078094 Zinc -> 0.092476 Peptidoglycan polymer (n-1 subunits) + 40 ADP + 0.0078094 apoprotein + Produced biomass + 40 H+ + 39.9922 phosphate + 0.6024 Diphosphate  (cytosol)
2. Biomass_growth_Schopping
   0.000223 10-Formyltetrahydrofolate + 0.000223 5-Methyltetrahydrofolate + 0.000279 Acetyl-CoA + 0.507959 L-alanine + 0.000223 S-Adenosyl-L-methionine + 0.295197 L-argininium(1+) + 0.166976 L-asparagine + 0.311355 L-aspartate(1-) + 20.0314 ATP + 2e-06 Biotin + 0.004681 calcium(2+) + 0.000223 chorismate + 0.004681 Chloride + 0.000168 CoA + 0.00312 Co2+ + 0.040848 CTP + 0.00312 Cu2+ + 0.048519 L-cysteine + 0.024416 dATP + 0.037396 dCTP + 0.0373963 dGTP + 0.024416 dTTP + 0.007021 Fe2+ + 0.007021 Fe3+ + 0.173917 L-glutamine + 0.290882 L-glutamate(1-) + 0.37212 Glycine + 0.052715 GTP + 15.2188 H2O + 0.11693 L-histidine + 0.259191 L-isoleucine + 0.175525 potassium + 0.420675 L-leucine + 0.17531 L-lysinium(1+) + 3.1e-05 Malonyl-CoA + 0.13065 L-methionine + 0.007801 magnesium + 0.000223 5,10-Methylenetetrahydrofolate + 0.00312 Mn2+ + 0.001787 NAD+ + 4.5e-05 NADH + 0.000112 NADP+ + 0.000335 NADPH + 0.011702 Ammonium + 0.167557 L-phenylalanine + 0.222668 L-proline + 0.000223 Pyridoxal 5-phosphate + 0.000223 Riboflavin + 0.274671 L-serine + 9.8e-05 Succinyl-CoA + 0.000223 5,6,7,8-Tetrahydrofolate + 0.000223 Thiamine diphosphate + 0.278511 L-threonine + 0.062542 L-tryptophan + 0.129147 L-tyrosine + 5.5e-05 Undecaprenyl diphosphate + 0.029901 UTP + 0.376184 L-valine + 0.00312 Zinc -> 20 ADP + Produced biomass + 20 H+ + 19.9961 phosphate + 0.27849 Diphosphate  (cytosol)
Subsystem: Biomass formation